Nitrogen metabolism in Streptococcus uberis (strain ATCC BAA-854 / 0140J)
Subsystem of Path2Models BMID000000141797, a genome-scale metabolic model of Streptococcus uberis (strain ATCC BAA-854 / 0140J). It holds 8 reactions and 7 genes.
The model assigns no subsystems; reactions are grouped by the KEGG pathway of their KEGG reaction, so a group may be only a fragment of its pathway. Arrows are two-way because the pipeline did not curate directions.

- H(+) + L-glutamine zwitterion + ADP + phosphate <=> NH4(+) + ATP + L-glutamate in the intracellular. L-Glutamate:ammonia ligase (ADP-forming) (EC 6.3.1.2), encoded by SUB1626 or MetaCyc_GJ7D_1665_MONOMER.
- H2O + NADP(+) + L-glutamate <=> H(+) + NH4(+) + 2-oxoglutarate + NADPH in the intracellular. L-Glutamate:NADP+ oxidoreductase (deaminating) (EC 1.4.1.13, 1.4.1.2, 1.4.1.3, 1.4.1.4), encoded by SUB0762 or MetaCyc_GJ7D_805_MONOMER.
- H2O + NAD(+) + L-glutamate <=> H(+) + NADH(2-) + NH4(+) + 2-oxoglutarate in the intracellular. L-glutamate:NAD+ oxidoreductase (deaminating) (EC 1.4.1.2, 1.4.1.3, 1.4.1.4), encoded by SUB0762.
- H(+) + NADH(2-) + 2-oxoglutarate + L-glutamine zwitterion <=> NAD(+) + 2 L-glutamate in the intracellular. L-glutamate:NAD+ oxidoreductase (transaminating) (EC 1.4.1.14), encoded by SUB0762.
- H(+) + 2-oxoglutarate + L-glutamine zwitterion + NADPH <=> NADP(+) + 2 L-glutamate in the intracellular. L-Glutamate:NADP+ oxidoreductase (transaminating) (EC 1.4.1.13), encoded by SUB0762.
- 3 H(+) + carbamoyl phosphate(2-) + 2 ADP + phosphate <=> CO(2) + NH4(+) + H2O + 2 ATP in the intracellular. Carbon-dioxide:ammonia ligase (ADP-forming,carbamate-phosphorylating) (EC 6.3.4.16), encoded by SUB1324.
- H(+) + bicarbonate <=> CO(2) + H2O in the intracellular. carbonate hydro-lyase (carbon-dioxide-forming) (EC 1.6.5.4, 4.2.1.1), encoded by SUB1681 or MetaCyc_GJ7D_1717_MONOMER.
- ATP + carbamate <=> carbamoyl phosphate(2-) + ADP in the intracellular. ATP:carbamate phosphotransferase (EC 2.7.2.2, 6.3.4.16), encoded by SUB1324.